A KEGG organism pathway
Organism: Bifidobacterium longum subsp. infantis 157F (Prokaryotes > Bacteria > Actinomycetota > Bifidobacterium)
Derived from the reference map by orthology, which does not show that the pathway is active here.

## Reaction sequence 1 (genes listed for only part of it)
Step 1: GTP => Formamidopyrimidine nucleoside triphosphate. GTP + H2O <=> Formamidopyrimidine nucleoside triphosphate (R00428, EC 3.5.4.16). Catalysed by GTP cyclohydrolase IA: BLIF_1647.
Step 2: Formamidopyrimidine nucleoside triphosphate => 2,5-Diaminopyrimidine nucleoside triphosphate. Formamidopyrimidine nucleoside triphosphate + H2O <=> 2,5-Diaminopyrimidine nucleoside triphosphate + Formate (R05046, EC 3.5.4.16). Catalysed by GTP cyclohydrolase IA: BLIF_1647.
Step 3: 2,5-Diaminopyrimidine nucleoside triphosphate <=> 2,5-Diamino-6-(5'-triphosphoryl-3',4'-trihydroxy-2'-oxopentyl)-amino-4-oxopyrimidine (R05048, EC 3.5.4.16). Catalysed by GTP cyclohydrolase IA: BLIF_1647.
Step 4: 2,5-Diamino-6-(5'-triphosphoryl-3',4'-trihydroxy-2'-oxopentyl)-amino-4-oxopyrimidine => 7,8-Dihydroneopterin 3'-triphosphate. 7,8-Dihydroneopterin 3'-triphosphate + H2O <=> 2,5-Diamino-6-(5'-triphosphoryl-3',4'-trihydroxy-2'-oxopentyl)-amino-4-oxopyrimidine (R04639, EC 3.5.4.16). Catalysed by GTP cyclohydrolase IA: BLIF_1647.
Step 5: 7,8-Dihydroneopterin 3'-triphosphate => Dihydroneopterin phosphate. Reaction R04638. No gene is listed for this step.
Step 6: Dihydroneopterin phosphate => 7,8-Dihydroneopterin. Reaction R04621. No gene is listed for this step.
Step 7: 7,8-Dihydroneopterin => 6-(Hydroxymethyl)-7,8-dihydropterin. 7,8-Dihydroneopterin <=> Glycolaldehyde + 6-(Hydroxymethyl)-7,8-dihydropterin (R03504, EC 4.1.2.25). Catalysed by dihydroneopterin aldolase / 2-amino-4-hydroxy-6-hydroxymethyldihydropteridine diphosphokinase: BLIF_1645.
Step 8: 6-(Hydroxymethyl)-7,8-dihydropterin => 6-Hydroxymethyl-7,8-dihydropterin diphosphate. ATP + 6-(Hydroxymethyl)-7,8-dihydropterin <=> AMP + 6-Hydroxymethyl-7,8-dihydropterin diphosphate (R03503, EC 2.7.6.3). Catalysed by dihydroneopterin aldolase / 2-amino-4-hydroxy-6-hydroxymethyldihydropteridine diphosphokinase: BLIF_1645.
Step 9: From the product of step 7: 6-(Hydroxymethyl)-7,8-dihydropterin => Dihydropteroate. 6-(Hydroxymethyl)-7,8-dihydropterin + 4-Aminobenzoate <=> Dihydropteroate + H2O (R03066, EC 2.5.1.15). Catalysed by dihydropteroate synthase: BLIF_1646.
Step 10: From the product of step 8: 6-Hydroxymethyl-7,8-dihydropterin diphosphate => Dihydropteroate. 6-Hydroxymethyl-7,8-dihydropterin diphosphate + 4-Aminobenzoate <=> Diphosphate + Dihydropteroate (R03067, EC 2.5.1.15). Catalysed by dihydropteroate synthase: BLIF_1646.
Step 11: Dihydropteroate => Dihydrofolate. ATP + Dihydropteroate + L-Glutamate <=> ADP + Orthophosphate + Dihydrofolate (R02237, EC 6.3.2.12, 6.3.2.17). Catalysed by dihydrofolate synthase / folylpolyglutamate synthase: BLIF_1290.
Step 12: Dihydrofolate <=> Tetrahydrofolate. Tetrahydrofolate + NAD+ <=> Dihydrofolate + NADH + H+ (R00936, EC 1.5.1.3). Catalysed by dihydrofolate reductase: BLIF_1665. Alternatively: Tetrahydrofolate + NADP+ <=> Dihydrofolate + NADPH + H+ (R00939, EC 1.5.1.3). Catalysed by dihydrofolate reductase: BLIF_1665.

## Further reactions
- Dihydrofolate <=> Folate. Dihydrofolate + NAD+ <=> Folate + NADH + H+ (R02235, EC 1.5.1.3). Catalysed by dihydrofolate reductase: BLIF_1665.
- Folate => Tetrahydrofolate. Tetrahydrofolate + 2 NAD+ <=> Folate + 2 NADH + 2 H+ (R00937, EC 1.5.1.3). Catalysed by dihydrofolate reductase: BLIF_1665.
- Tetrahydrofolate <=> THF-L-glutamate. ATP + Tetrahydrofolate + L-Glutamate <=> ADP + Orthophosphate + THF-L-glutamate (R00942, EC 6.3.2.17). Catalysed by dihydrofolate synthase / folylpolyglutamate synthase: BLIF_1290.
- Folate => Tetrahydrofolate. Tetrahydrofolate + 2 NADP+ <=> Folate + 2 NADPH + 2 H+ (R00940, EC 1.5.1.3). Catalysed by dihydrofolate reductase: BLIF_1665.
- Dihydrofolate <=> Folate. Dihydrofolate + NADP+ <=> Folate + NADPH + H+ (R02236, EC 1.5.1.3). Catalysed by dihydrofolate reductase: BLIF_1665.
- 7,8-Dihydrobiopterin => Tetrahydrobiopterin. Tetrahydrobiopterin + NADP+ <=> 7,8-Dihydrobiopterin + NADPH + H+ (R11765, EC 1.5.1.3). Catalysed by dihydrofolate reductase: BLIF_1665.
- Chorismate => 4-Amino-4-deoxychorismate. Chorismate + L-Glutamine <=> 4-Amino-4-deoxychorismate + L-Glutamate (R01716, EC 2.6.1.85). Catalysed by para-aminobenzoate synthetase component II: BLIF_0045.
- THF-polyglutamate <=> THF-polyglutamate. ATP + THF-polyglutamate(n) + L-Glutamate <=> ADP + Orthophosphate + THF-polyglutamate(n+1) (R04241, EC 6.3.2.17). Catalysed by dihydrofolate synthase / folylpolyglutamate synthase: BLIF_1290.

## Compounds on the reference map, across all species
GTP; Tetrahydrofolate; 5-Phospho-alpha-D-ribose 1-diphosphate; 4-Hydroxybenzoate; Chorismate; Glycolaldehyde; Dihydrobiopterin; Tetrahydrobiopterin; Dihydrofolate; Folate; 4-Aminobenzoate; Sepiapterin; Dihydropteroate; 5,6,7,8-Tetrahydromethanopterin; 6-(Hydroxymethyl)-7,8-dihydropterin; 2,5-Diamino-6-(5-phospho-D-ribosylamino)pyrimidin-4(3H)-one; Pyrimidodiazepine; 7,8-Dihydrobiopterin; THF-polyglutamate; 6-Pyruvoyltetrahydropterin; 6-Lactoyl-5,6,7,8-tetrahydropterin; 6-Hydroxymethyl-7,8-dihydropterin diphosphate; 7,8-Dihydroneopterin; 7,8-Dihydroneopterin 3'-triphosphate; Formamidopyrimidine nucleoside triphosphate; 2,5-Diaminopyrimidine nucleoside triphosphate; Molybdopterin; Dihydroneopterin phosphate; Neopterin; 7,8-Dihydromethanopterin; 2,5-Diamino-6-(5'-triphosphoryl-3',4'-trihydroxy-2'-oxopentyl)-amino-4-oxopyrimidine; Biopterin; THF-L-glutamate; 4-Amino-4-deoxychorismate; 4a-Hydroxytetrahydrobiopterin; 7-Cyano-7-carbaguanine; 7-Aminomethyl-7-carbaguanine; Molybdoenzyme molybdenum cofactor; Precursor Z; Tetrahydrosarcinapterin; Adenylated molybdopterin; Guanylyl molybdenum cofactor; 6-Carboxy-5,6,7,8-tetrahydropterin; 7-Carboxy-7-carbaguanine; L-threo-Tetrahydrobiopterin; 4-(beta-D-Ribofuranosyl)aniline 5'-phosphate; N-[(7,8-Dihydropterin-6-yl)methyl]-4-(beta-D-ribofuranosyl)aniline 5'-phosphate; 7,8-Dihydroneopterin 2'-phosphate; 7,8-Dihydroneopterin 2',3'-cyclic phosphate; 5,6,7,8-Tetrahydromonapterin; 7,8-Dihydromonapterin; 7,8-Dihydroxanthopterin; 7,8-Dihydromonapterin 3'-triphosphate; 4-(beta-D-Ribofuranosyl)phenol 5'-phosphate; (8S)-3',8-Cyclo-7,8-dihydroguanosine 5'-triphosphate; Cytidylyl molybdenum cofactor; Thio-molybdenum cofactor; 6-(1'-Hydroxy-2'-oxopropyl)-tetrahydropterin

The pathway described above: Folate biosynthesis - Bifidobacterium longum subsp. infantis 157F
KEGG pathway blf00790
Class: Metabolism > Metabolism of cofactors and vitamins

## Related pathways
- Purine metabolism; Phenylalanine, tyrosine and tryptophan biosynthesis; One carbon pool by folate; Methane metabolism
